# Cardiolipin Biosynthesis CL(22:5(4Z,7Z,10Z,13Z,16Z)/20:4(5Z,8Z,11Z,14Z)/22:5(7Z,10Z,13Z,16Z,19Z)/16:0) (SMP0072378, PW073394)

Organism: Mus musculus
Category: Metabolic

## Summary
Cardiolipin (CL) is an important component of the inner mitochondrial membrane where it constitutes about 20% of the total lipid composition. It is essential for the optimal function of numerous enzymes that are involved in mitochondrial energy metabolism (Wikipedia). Cardiolipin biosynthesis occurs mainly in the mitochondria, but there also exists an alternative synthesis route for CDP-diacylglycerol that takes place in the endoplasmic reticulum. This second route may supplement this pathway. All membrane-localized enzymes are coloured dark green in the image. First, dihydroxyacetone phosphate (or glycerone phosphate) from glycolysis is used by the cytosolic enzyme glycerol-3-phosphate dehydrogenase [NAD(+)] to synthesize sn-glycerol 3-phosphate. Second, the mitochondrial outer membrane enzyme glycerol-3-phosphate acyltransferase esterifies an acyl-group to the sn-1 position of sn-glycerol 3-phosphate to form 1-acyl-sn-glycerol 3-phosphate (lysophosphatidic acid or LPA). Third, the enzyme 1-acyl-sn-glycerol-3-phosphate acyltransferase converts LPA into phosphatidic acid (PA or 1,2-diacyl-sn-glycerol 3-phosphate) by esterifying an acyl-group to the sn-2 position of the glycerol backbone. PA is then transferred to the inner mitochondrial membrane to continue cardiolipin synthesis. Fourth, magnesium-dependent phosphatidate cytidylyltransferase catalyzes the conversion of PA into CDP-diacylglycerol. Fifth, CDP-diacylglycerol--glycerol-3-phosphate 3-phosphatidyltransferase synthesizes phosphatidylglycerophosphate (PGP). Sixth, phosphatidylglycerophosphatase and protein-tyrosine phosphatase dephosphorylates PGP to form phosphatidylglycerol (PG). Last, cardiolipin synthase catalyzes the synthesis of cardiolipin by transferring a phosphatidyl group from a second CDP-diacylglycerol to PG. It requires a divalent metal cation cofactor.

## Reactions and transport
1. NADH + Dihydroxyacetone phosphate + Hydrogen Ion => NAD + Glycerol 3-phosphate; catalysed by Glycerol-3-phosphate dehydrogenase [NAD(+)], cytoplasmic (Gpd1)
2. Osbondoyl-CoA + Glycerol 3-phosphate => Coenzyme A + LPA(22:5(4Z,7Z,10Z,13Z,16Z)/0:0); catalysed by Glycerol-3-phosphate acyltransferase 1, mitochondrial (Gpam)
3. Arachidonyl-CoA + LPA(22:5(4Z,7Z,10Z,13Z,16Z)/0:0) => Coenzyme A + PA(22:5(4Z,7Z,10Z,13Z,16Z)/20:4(5Z,8Z,11Z,14Z)); catalysed by 1-acyl-sn-glycerol-3-phosphate acyltransferase epsilon (Agpat5)
4. Transport: PA(22:5(4Z,7Z,10Z,13Z,16Z)/20:4(5Z,8Z,11Z,14Z)) [Mitochondrial Outer Membrane] => PA(22:5(4Z,7Z,10Z,13Z,16Z)/20:4(5Z,8Z,11Z,14Z)) [Mitochondrial Inner Membrane]
5. Cytidine triphosphate + PA(22:5(4Z,7Z,10Z,13Z,16Z)/20:4(5Z,8Z,11Z,14Z)) => CDP-DG(22:5(4Z,7Z,10Z,13Z,16Z)/20:4(5Z,8Z,11Z,14Z)) + Pyrophosphate; catalysed by Phosphatidate cytidylyltransferase 2 (Cds2); EC 2.7.7.41
6. CDP-DG(22:5(4Z,7Z,10Z,13Z,16Z)/20:4(5Z,8Z,11Z,14Z)) + Glycerol 3-phosphate => Cytidine monophosphate + PGP(22:5(4Z,7Z,10Z,13Z,16Z)/20:4(5Z,8Z,11Z,14Z)); catalysed by CDP-diacylglycerol--glycerol-3-phosphate 3-phosphatidyltransferase, mitochondrial (Pgs1); EC 2.7.8.5
7. Water + PGP(22:5(4Z,7Z,10Z,13Z,16Z)/20:4(5Z,8Z,11Z,14Z)) => PG(22:5(4Z,7Z,10Z,13Z,16Z)/20:4(5Z,8Z,11Z,14Z)) + Phosphate; catalysed by Phosphatidylglycerophosphatase and protein-tyrosine phosphatase 1 (Ptpmt1)
8. PG(22:5(4Z,7Z,10Z,13Z,16Z)/20:4(5Z,8Z,11Z,14Z)) + CDP-DG(22:5(7Z,10Z,13Z,16Z,19Z)/16:0) => Cytidine monophosphate + CL(22:5(4Z,7Z,10Z,13Z,16Z)/20:4(5Z,8Z,11Z,14Z)/22:5(7Z,10Z,13Z,16Z,19Z)/16:0); catalysed by Cardiolipin synthase (CMP-forming) (Crls1)

## Linked pathways
Glycolysis via Dihydroxyacetone phosphate

## Proteins
Glycerol-3-phosphate acyltransferase 1, mitochondrial (Gpam, Q61586); Phosphatidylglycerophosphatase and protein-tyrosine phosphatase 1 (Ptpmt1, Q66GT5); CDP-diacylglycerol--glycerol-3-phosphate 3-phosphatidyltransferase, mitochondrial (Pgs1, Q8BHF7); Phosphatidate cytidylyltransferase 2 (Cds2, Q99L43); 1-acyl-sn-glycerol-3-phosphate acyltransferase epsilon (Agpat5, Q9D1E8); Cardiolipin synthase (CMP-forming) (Crls1, Q80ZM8); Glycerol-3-phosphate dehydrogenase [NAD(+)], cytoplasmic (Gpd1, P13707)

## Metabolites
Arachidonyl-CoA; CDP-DG(22:5(4Z,7Z,10Z,13Z,16Z)/20:4(5Z,8Z,11Z,14Z)); CDP-DG(22:5(7Z,10Z,13Z,16Z,19Z)/16:0); CL(22:5(4Z,7Z,10Z,13Z,16Z)/20:4(5Z,8Z,11Z,14Z)/22:5(7Z,10Z,13Z,16Z,19Z)/16:0); Coenzyme A; Cytidine monophosphate; Cytidine triphosphate; Dihydroxyacetone phosphate; Glycerol 3-phosphate; Hydrogen Ion; LPA(22:5(4Z,7Z,10Z,13Z,16Z)/0:0); NAD; NADH; Osbondoyl-CoA; PA(22:5(4Z,7Z,10Z,13Z,16Z)/20:4(5Z,8Z,11Z,14Z)); PG(22:5(4Z,7Z,10Z,13Z,16Z)/20:4(5Z,8Z,11Z,14Z)); PGP(22:5(4Z,7Z,10Z,13Z,16Z)/20:4(5Z,8Z,11Z,14Z)); Phosphate; Pyrophosphate; Water